Cardiolipin Biosynthesis CL(12:0/i-13:0/a-15:0/19:0) (SMP0620195)

Organism: Rattus norvegicus
Category: Metabolite Pathway / Metabolic
Propagated by homology from SMP0193307

Description:
Cardiolipin (CL) is an important component of the inner mitochondrial membrane where it constitutes about 20% of the total lipid composition. It is essential for the optimal function of numerous enzymes that are involved in mitochondrial energy metabolism (Wikipedia). Cardiolipin biosynthesis occurs mainly in the mitochondria, but there also exists an alternative synthesis route for CDP-diacylglycerol that takes place in the endoplasmic reticulum. This second route may supplement this pathway. All membrane-localized enzymes are coloured dark green in the image. First, dihydroxyacetone phosphate (or glycerone phosphate) from glycolysis is used by the cytosolic enzyme glycerol-3-phosphate dehydrogenase [NAD(+)] to synthesize sn-glycerol 3-phosphate. Second, the mitochondrial outer membrane enzyme glycerol-3-phosphate acyltransferase esterifies an acyl-group to the sn-1 position of sn-glycerol 3-phosphate to form 1-acyl-sn-glycerol 3-phosphate (lysophosphatidic acid or LPA). Third, the enzyme 1-acyl-sn-glycerol-3-phosphate acyltransferase converts LPA into phosphatidic acid (PA or 1,2-diacyl-sn-glycerol 3-phosphate) by esterifying an acyl-group to the sn-2 position of the glycerol backbone. PA is then transferred to the inner mitochondrial membrane to continue cardiolipin synthesis. Fourth, magnesium-dependent phosphatidate cytidylyltransferase catalyzes the conversion of PA into CDP-diacylglycerol. Fifth, CDP-diacylglycerol--glycerol-3-phosphate 3-phosphatidyltransferase synthesizes phosphatidylglycerophosphate (PGP). Sixth, phosphatidylglycerophosphatase and protein-tyrosine phosphatase dephosphorylates PGP to form phosphatidylglycerol (PG). Last, cardiolipin synthase catalyzes the synthesis of cardiolipin by transferring a phosphatidyl group from a second CDP-diacylglycerol to PG. It requires a divalent metal cation cofactor.

References:
PMID 15057822, PMID 22673903, PMID 15489334, PMID 15632090